Citrate cycle (TCA cycle) in Carboxydothermus hydrogenoformans (strain Z-2901 / DSM 6008)
Subsystem of Path2Models BMID000000141550, a genome-scale metabolic model of Carboxydothermus hydrogenoformans (strain Z-2901 / DSM 6008). It holds 21 reactions and 38 genes.
The model assigns no subsystems; reactions are grouped by the KEGG pathway of their KEGG reaction, so a group may be only a fragment of its pathway. Arrows are two-way because the pipeline did not curate directions.

- H(+) + oxalatosuccinate(3-) + NADPH <=> NADP(+) + isocitrate(3-) in the intracellular. Isocitrate:NADP+ oxidoreductase (EC 1.1.1.42), encoded by CHY_1107.
- NAD(+) + isocitrate(3-) <=> NADH(2-) + CO(2) + 2-oxoglutarate in the intracellular. Isocitrate:NAD+ oxidoreductase (decarboxylating) (EC 1.1.1.286, 1.1.1.41), encoded by CHY_1107.
- 2 H(+) + CO(2) + 2 reduced ferredoxin + succinyl-CoA(5-) <=> CoA + 2 oxidized ferredoxin + 2-oxoglutarate in the intracellular. 2-oxoglutarate:ferredoxin oxidoreductase (decarboxylating) (EC 1.2.7.3), encoded by CHY_0043 or CHY_0044 or CHY_0046 or CHY_0575 or CHY_0577 or CHY_0578 or CHY_1310 or CHY_1311 or CHY_1312 or CHY_1313 or CHY_1970 or CHY_1971 or CHY_1972 or CHY_1973 or CHY_0713.
- 2 H(+) + 2-oxoglutarate + Thiamine diphosphate <=> CO(2) + 3-Carboxy-1-hydroxypropyl-ThPP in the intracellular. R00621 (EC 1.2.4.2), encoded by CHY_0043 or CHY_0044 or CHY_0046 or CHY_0575 or CHY_0577 or CHY_0578 or CHY_0713 or CHY_1310 or CHY_1311 or CHY_1312 or CHY_1313 or CHY_1970 or CHY_1971 or CHY_1972 or CHY_1973.
- [Dihydrolipoyllysine-residue succinyltransferase] S-succinyldihydrolipoyllysine + Thiamine diphosphate <=> 3-Carboxy-1-hydroxypropyl-ThPP + Enzyme N6-(lipoyl)lysine in the intracellular. R03316 (EC 1.2.4.2), encoded by CHY_0043 or CHY_0044 or CHY_0046 or CHY_0575 or CHY_0577 or CHY_0578 or CHY_0713 or CHY_1310 or CHY_1311 or CHY_1312 or CHY_1313 or CHY_1970 or CHY_1971 or CHY_1972 or CHY_1973.
- H(+) + NADH(2-) + Enzyme N6-(lipoyl)lysine <=> dihydrolipoylprotein + NAD(+) in the intracellular. enzyme N6-(dihydrolipoyl)lysine:NAD+ oxidoreductase (EC 1.8.1.4), encoded by CHY_0713 or CHY_0043 or CHY_0044 or CHY_0046 or CHY_0575 or CHY_0577 or CHY_0578 or CHY_1310 or CHY_1311 or CHY_1312 or CHY_1313 or CHY_1970 or CHY_1971 or CHY_1972 or CHY_1973.
- dihydrolipoylprotein + succinyl-CoA(5-) <=> CoA + [Dihydrolipoyllysine-residue succinyltransferase] S-succinyldihydrolipoyllysine in the intracellular. succinyl-CoA:enzyme N6-(dihydrolipoyl)lysine S-succinyltransferase (EC 2.3.1.61), encoded by CHY_0043 or CHY_0044 or CHY_0046 or CHY_0575 or CHY_0577 or CHY_0578 or CHY_0713 or CHY_1310 or CHY_1311 or CHY_1312 or CHY_1313 or CHY_1970 or CHY_1971 or CHY_1972 or CHY_1973.
- dihydrolipoylprotein + acetyl-CoA(4-) <=> CoA + [Dihydrolipoyllysine-residue acetyltransferase] S-acetyldihydrolipoyllysine in the intracellular. acetyl-CoA:enzyme N6-(dihydrolipoyl)lysine S-acetyltransferase (EC 2.3.1.12), encoded by CHY_0713.
- H(+) + [Dihydrolipoyllysine-residue acetyltransferase] S-acetyldihydrolipoyllysine + Thiamine diphosphate <=> 2-Hydroxyethyl-ThPP + Enzyme N6-(lipoyl)lysine in the intracellular. R03270 (EC 1.2.4.1), encoded by CHY_0713.
- H(+) + H(+) + pyruvate + Thiamine diphosphate <=> CO(2) + 2-Hydroxyethyl-ThPP in the intracellular. pyruvate:thiamin diphosphate acetaldehydetransferase (decarboxylating) (EC 1.2.4.1, 2.2.1.6, 4.1.1.1), encoded by CHY_0517 or CHY_0518 or CHY_0520 or CHY_1594 or CHY_0713.
- H(+) + CO(2) + reduced ferredoxin + acetyl-CoA(4-) <=> CoA + oxidized ferredoxin + pyruvate in the intracellular. pyruvate:ferredoxin 2-oxidoreductase (CoA-acetylating) (EC 1.2.7.-, 1.2.7.1), encoded by CHY_0713.
- pyruvate + ATP + bicarbonate <=> H(+) + oxaloacetate + ADP + phosphate in the intracellular. Pyruvate:carbon-dioxide ligase (ADP-forming) (EC 6.4.1.1), encoded by CHY_1999 or MetaCyc_GJCN_1997_MONOMER.
- H2O + acetyl-CoA(4-) + oxaloacetate <=> H(+) + CoA + citrate in the intracellular. acetyl-CoA:oxaloacetate C-acetyltransferase (thioester-hydrolysing) (EC 2.3.3.1, 2.3.3.3, 4.1.3.7), no gene assigned.
- H2O + cis-aconitate(3-) <=> citrate in the intracellular. citrate hydro-lyase (cis-aconitate-forming) (EC 4.2.1.3, 4.2.1.4), no gene assigned.
- H(+) + NADH(2-) + oxaloacetate <=> NAD(+) + (S)-malate in the intracellular. (S)-malate:NAD+ oxidoreductase (EC 1.1.1.299, 1.1.1.37, 1.1.1.38), no gene assigned.
- H2O + fumarate(2-) <=> (S)-malate in the intracellular. (S)-malate hydro-lyase (fumarate-forming) (EC 4.2.1.2), encoded by CHY_0061 or CHY_0062 or CHY_1374 or CHY_1375 or MetaCyc_GJCN_1373_MONOMER or MetaCyc_GJCN_61_MONOMER or MetaCyc_GJCN_62_MONOMER or MetaCyc_GJCN_1374_MONOMER.
- H(+) + oxalatosuccinate(3-) <=> CO(2) + 2-oxoglutarate in the intracellular. oxalosuccinate carboxy-lyase (2-oxoglutarate-forming) (EC 1.1.1.41, 1.1.1.42, 4.1.1.-), encoded by CHY_1107.
- ADP + phosphate + succinyl-CoA(5-) <=> CoA + succinate(2-) + ATP in the intracellular. Succinate:CoA ligase (ADP-forming) (EC 6.2.1.4, 6.2.1.5), encoded by CHY_0912 or CHY_0913.
- H(+) + CoA + succinate(2-) + GTP <=> GDP(2-) + phosphate + succinyl-CoA(5-) in the intracellular. Succinate:CoA ligase (GDP-forming) (EC 6.2.1.4), encoded by CHY_0912 or CHY_0913.
- H(+) + phosphate + IDP + succinyl-CoA(5-) <=> CoA + succinate(2-) + ITP(3-) in the intracellular. Succinate:CoA ligase (IDP-forming) (EC 6.2.1.4), encoded by CHY_0912 or CHY_0913.
- succinate(2-) + Ubiquinone <=> Ubiquinol + fumarate(2-) in the intracellular. Succinate:ubiquinone oxidoreductase (EC 1.3.5.1), encoded by CHY_0063 or CHY_0064 or CHY_0065 or CHY_1370 or CHY_1371 or CHY_1373.